A KEGG organism pathway
Organism: Dietzia sp. oral taxon 368 (Prokaryotes > Bacteria > Actinomycetota > Dietzia) (part 2 of 2)
Projected from a reference pathway through KEGG orthologs, so not all of it need apply to this organism.

Reaction sequence 13:
Step 5: 2-Succinylbenzoate => 2-Succinylbenzoyl-CoA. ATP + 2-Succinylbenzoate + CoA <=> AMP + Diphosphate + 2-Succinylbenzoyl-CoA (R04030, EC 6.2.1.26). Catalysed by o-succinylbenzoate---CoA ligase: C3V38_02145.
Step 6: 2-Succinylbenzoyl-CoA => 1,4-Dihydroxy-2-naphthoyl-CoA. 2-Succinylbenzoyl-CoA <=> 1,4-Dihydroxy-2-naphthoyl-CoA + H2O (R07263, EC 4.1.3.36). Catalysed by naphthoate synthase: C3V38_02140.
Step 7: 1,4-Dihydroxy-2-naphthoyl-CoA => 1,4-Dihydroxy-2-naphthoate. 1,4-Dihydroxy-2-naphthoyl-CoA + H2O <=> 1,4-Dihydroxy-2-naphthoate + CoA (R07262, EC 3.1.2.28). Catalysed by 1,4-dihydroxy-2-naphthoyl-CoA hydrolase: C3V38_13345, C3V38_13605.
Step 8: 1,4-Dihydroxy-2-naphthoate + all-trans-Polyprenyl diphosphate => Demethylmenaquinol. all-trans-Polyprenyl diphosphate + 1,4-Dihydroxy-2-naphthoate <=> Demethylmenaquinol + Diphosphate + CO2 (R10757, EC 2.5.1.74). Catalysed by 1,4-dihydroxy-2-naphthoate polyprenyltransferase: C3V38_02150.
Step 9: Demethylmenaquinol => Menaquinol. Demethylmenaquinol + S-Adenosyl-L-methionine <=> Menaquinol + S-Adenosyl-L-homocysteine (R09736, EC 2.1.1.163). Catalysed by demethylmenaquinone methyltransferase / 2-methoxy-6-polyprenyl-1,4-benzoquinol methylase: C3V38_02085.

Reaction sequence 14 (genes listed for only part of it):
Step 1: Cob(II)yrinate a,c diamide => Adenosyl cobyrinate a,c diamide. 2 ATP + 2 Cob(II)yrinate a,c diamide + [Reduced NADPH---hemoprotein reductase] <=> 2 Triphosphate + 2 Adenosyl cobyrinate a,c diamide + [Oxidized NADPH---hemoprotein reductase] (R12184, EC 2.5.1.17). Catalysed by cob(I)alamin adenosyltransferase: C3V38_09875; cob(I)alamin adenosyltransferase: cobO (C3V38_05675).
Step 2: Adenosyl cobyrinate a,c diamide => Adenosyl cobyrinate hexaamide. Adenosyl cobyrinate a,c diamide + 4 L-Glutamine + 4 ATP + 4 H2O <=> Adenosyl cobyrinate hexaamide + 4 L-Glutamate + 4 Orthophosphate + 4 ADP (R05225, EC 6.3.5.10). Catalysed by adenosylcobyric acid synthase: C3V38_05695.
Step 3: Adenosyl cobyrinate hexaamide => Adenosyl cobinamide. ATP + Adenosyl cobyrinate hexaamide + (R)-1-Aminopropan-2-ol <=> ADP + Orthophosphate + Adenosyl cobinamide (R07302, EC 6.3.1.10). Catalysed by adenosylcobinamide-phosphate synthase: C3V38_11780.
Step 4: Adenosyl cobinamide => Adenosyl cobinamide phosphate. Reaction R05221 or R06558. No gene is listed for this step.
Alternative to steps 3-4: Adenosyl cobyrinate hexaamide => Adenosyl cobinamide phosphate. Adenosyl cobyrinate hexaamide + D-1-Aminopropan-2-ol O-phosphate + ATP <=> Adenosyl cobinamide phosphate + ADP + Orthophosphate (R06529, EC 6.3.1.10). Catalysed by adenosylcobinamide-phosphate synthase: C3V38_11780.
Step 5: Adenosyl cobinamide phosphate => Adenosine-GDP-cobinamide. Reaction R05222. No gene is listed for this step.
Step 6: New starting compound: Dimethylbenzimidazole => N1-(5-Phospho-alpha-D-ribosyl)-5,6-dimethylbenzimidazole. Nicotinate D-ribonucleotide + Dimethylbenzimidazole <=> Nicotinate + N1-(5-Phospho-alpha-D-ribosyl)-5,6-dimethylbenzimidazole + H+ (R04148, EC 2.4.2.21). Catalysed by nicotinate-nucleotide--dimethylbenzimidazole phosphoribosyltransferase: cobT (C3V38_11945).
Step 7: N1-(5-Phospho-alpha-D-ribosyl)-5,6-dimethylbenzimidazole => alpha-Ribazole. N1-(5-Phospho-alpha-D-ribosyl)-5,6-dimethylbenzimidazole + H2O <=> alpha-Ribazole + Orthophosphate (R04594, EC 3.1.3.73). Catalysed by ribonuclease H / adenosylcobalamin/alpha-ribazole phosphatase: C3V38_11820.
Step 8: Adenosine-GDP-cobinamide + alpha-Ribazole => Cobamide coenzyme. Cobamide coenzyme + GMP <=> Adenosine-GDP-cobinamide + alpha-Ribazole (R05223, EC 2.7.8.26). Catalysed by adenosylcobinamide-GDP ribazoletransferase: C3V38_11940.

Reaction sequence 15:
Step 1: L-Glutamine => Carbamoyl phosphate. 2 ATP + L-Glutamine + HCO3- + H2O <=> 2 ADP + Orthophosphate + L-Glutamate + Carbamoyl phosphate (R00575, EC 6.3.5.5). Catalysed by carbamoyl-phosphate synthase large subunit: carB (C3V38_14215); carbamoyl-phosphate synthase small subunit: C3V38_14220.
Step 2: Carbamoyl phosphate => N-Carbamoyl-L-aspartate. Carbamoyl phosphate + L-Aspartate <=> Orthophosphate + N-Carbamoyl-L-aspartate (R01397, EC 2.1.3.2). Catalysed by aspartate carbamoyltransferase catalytic subunit: C3V38_14235.
Step 3: N-Carbamoyl-L-aspartate => (S)-Dihydroorotate. (S)-Dihydroorotate + H2O <=> N-Carbamoyl-L-aspartate (R01993, EC 3.5.2.3). Catalysed by dihydroorotase: C3V38_14230.
Step 4: (S)-Dihydroorotate => Orotate. (S)-Dihydroorotate + Quinone <=> Orotate + Hydroquinone (R01868, EC 1.3.5.2). Catalysed by dihydroorotate dehydrogenase: C3V38_13790.
Step 5: Orotate + 5-Phospho-alpha-D-ribose 1-diphosphate => Orotidine 5'-phosphate. Orotidine 5'-phosphate + Diphosphate <=> Orotate + 5-Phospho-alpha-D-ribose 1-diphosphate (R01870, EC 2.4.2.10). Catalysed by orotate phosphoribosyltransferase: C3V38_03730.
Step 6: Orotidine 5'-phosphate => UMP. Orotidine 5'-phosphate <=> UMP + CO2 (R00965, EC 4.1.1.23). Catalysed by orotidine-5'-phosphate decarboxylase: pyrF (C3V38_14210).

Reaction sequence 16 (genes listed for only part of it):
Step 1: Sulfur-carrier protein => Adenylyl-[sulfur-carrier protein]. Reaction R07459. No gene is listed for this step.
Step 2: Adenylyl-[sulfur-carrier protein] => Thiocarboxy-[sulfur-carrier protein]. Reaction R07461. No gene is listed for this step.
Step 3: New starting compound: Glycine => Iminoglycine. Glycine + Oxygen <=> Iminoglycine + Hydrogen peroxide (R07463, EC 1.4.3.19). Catalysed by glycine oxidase: thiO (C3V38_03495).
Step 4: 1-Deoxy-D-xylulose 5-phosphate + Iminoglycine + Thiocarboxy-[sulfur-carrier protein] => 2-[(2R,5Z)-2-Carboxy-4-methylthiazol-5(2H)-ylidene]ethyl phosphate. 1-Deoxy-D-xylulose 5-phosphate + Iminoglycine + Thiocarboxy-[sulfur-carrier protein] <=> 2-[(2R,5Z)-2-Carboxy-4-methylthiazol-5(2H)-ylidene]ethyl phosphate + Sulfur-carrier protein + 2 H2O (R10247, EC 2.8.1.10). Catalysed by thiazole synthase: thiG (C3V38_03485).
Step 5: 2-[(2R,5Z)-2-Carboxy-4-methylthiazol-5(2H)-ylidene]ethyl phosphate => 2-(2-Carboxy-4-methylthiazol-5-yl)ethyl phosphate. Reaction R09977. No gene is listed for this step.
Step 6: New starting compound: Aminoimidazole ribotide => 4-Amino-2-methyl-5-(phosphooxymethyl)pyrimidine. Aminoimidazole ribotide + S-Adenosyl-L-methionine <=> 4-Amino-2-methyl-5-(phosphooxymethyl)pyrimidine + 5'-Deoxyadenosine + L-Methionine + Formate + CO (R03472, EC 4.1.99.17). Catalysed by phosphomethylpyrimidine synthase: C3V38_06895.
Step 7: 4-Amino-2-methyl-5-(phosphooxymethyl)pyrimidine => 4-Amino-5-hydroxymethyl-2-methylpyrimidine diphosphate. ATP + 4-Amino-2-methyl-5-(phosphooxymethyl)pyrimidine <=> ADP + 4-Amino-5-hydroxymethyl-2-methylpyrimidine diphosphate (R04509, EC 2.7.4.7). Catalysed by hydroxymethylpyrimidine/phosphomethylpyrimidine kinase: thiD (C3V38_12875).
Step 8: 4-Amino-5-hydroxymethyl-2-methylpyrimidine diphosphate + 2-(2-Carboxy-4-methylthiazol-5-yl)ethyl phosphate => Thiamin monophosphate. 4-Amino-5-hydroxymethyl-2-methylpyrimidine diphosphate + 2-(2-Carboxy-4-methylthiazol-5-yl)ethyl phosphate <=> Thiamin monophosphate + Diphosphate + CO2 (R10712, EC 2.5.1.3). Catalysed by thiamine-phosphate pyrophosphorylase: C3V38_03500, C3V38_04960.
Step 9: Thiamin monophosphate => Thiamin diphosphate. ATP + Thiamin monophosphate <=> ADP + Thiamin diphosphate (R00617, EC 2.7.4.16). Catalysed by thiamine-monophosphate kinase: thiL (C3V38_15165).

Reaction sequence 17 (genes listed for only part of it):
Step 1: UMP <=> UDP. Reaction R00158. No gene is listed for this step.
Step 2: UDP <=> UTP. ATP + UDP <=> ADP + UTP (R00156, EC 2.7.4.6). Catalysed by nucleoside-diphosphate kinase: C3V38_11390.
Step 3: UTP => CTP. ATP + UTP + Ammonia <=> ADP + Orthophosphate + CTP (R00571, EC 6.3.4.2). Catalysed by CTP synthase: C3V38_13005. Alternatively: ATP + UTP + L-Glutamine + H2O <=> ADP + Orthophosphate + CTP + L-Glutamate (R00573, EC 6.3.4.2). Catalysed by CTP synthase: C3V38_13005.
Step 4: CTP <=> CDP. ATP + CDP <=> ADP + CTP (R00570, EC 2.7.4.6). Catalysed by nucleoside-diphosphate kinase: C3V38_11390.

Reaction sequence 18 (genes listed for only part of it):
Step 1: GTP => (8S)-3',8-Cyclo-7,8-dihydroguanosine 5'-triphosphate. GTP + S-Adenosyl-L-methionine + Reduced acceptor <=> (8S)-3',8-Cyclo-7,8-dihydroguanosine 5'-triphosphate + 5'-Deoxyadenosine + L-Methionine + Acceptor (R09394, EC 4.1.99.22). Catalysed by GTP 3',8-cyclase: C3V38_07235.
Step 2: (8S)-3',8-Cyclo-7,8-dihydroguanosine 5'-triphosphate => Precursor Z. (8S)-3',8-Cyclo-7,8-dihydroguanosine 5'-triphosphate + H2O <=> Precursor Z + Diphosphate (R11372, EC 4.6.1.17). Catalysed by cyclic pyranopterin monophosphate synthase: C3V38_07175.
Step 3: Precursor Z => Molybdopterin. Precursor Z + 2 Thiocarboxy-[sulfur-carrier protein] <=> Molybdopterin + 2 Sulfur-carrier protein (R09395, EC 2.8.1.12). Catalysed by molybdopterin synthase catalytic subunit: C3V38_07170.
Step 4: Molybdopterin => Adenylated molybdopterin. Reaction R09726. No gene is listed for this step.
Step 5: Adenylated molybdopterin => Molybdoenzyme molybdenum cofactor. Adenylated molybdopterin + Molybdate <=> Molybdoenzyme molybdenum cofactor + AMP + H2O (R09735, EC 2.10.1.1). Catalysed by molybdopterin molybdotransferase: C3V38_01055, C3V38_07225.

Reaction sequence 19 (genes listed for only part of it):
Step 1: Tetrahydrofolate => 5,10-Methylenetetrahydrofolate. 5,10-Methylenetetrahydrofolate + Glycine + H2O <=> Tetrahydrofolate + L-Serine (R00945, EC 2.1.2.1). Catalysed by glycine hydroxymethyltransferase: C3V38_00405.
Step 2: 5,10-Methylenetetrahydrofolate <=> 5,10-Methenyltetrahydrofolate. 5,10-Methylenetetrahydrofolate + NADP+ <=> 5,10-Methenyltetrahydrofolate + NADPH (R01220, EC 1.5.1.5). Catalysed by methylenetetrahydrofolate dehydrogenase (NADP+) / methenyltetrahydrofolate cyclohydrolase: C3V38_10360.
Step 3: 5,10-Methenyltetrahydrofolate <=> 10-Formyltetrahydrofolate. 5,10-Methenyltetrahydrofolate + H2O <=> 10-Formyltetrahydrofolate + H+ (R01655, EC 3.5.4.9). Catalysed by methylenetetrahydrofolate dehydrogenase (NADP+) / methenyltetrahydrofolate cyclohydrolase: C3V38_10360.
Step 4: 10-Formyltetrahydrofolate => Tetrahydrofolate. Reaction R00943. No gene is listed for this step.

Further reactions:
Cobalt-sirohydrochlorin => Cobalt-factor III. Cobalt-sirohydrochlorin + S-Adenosyl-L-methionine <=> Cobalt-factor III + S-Adenosyl-L-homocysteine (R05808, EC 2.1.1.151). Catalysed by precorrin-2 C20-methyltransferase / precorrin-3B C17-methyltransferase: C3V38_05635.
Cobalt-precorrin 4 => Cobalt-precorrin 5A. Cobalt-precorrin 4 + S-Adenosyl-L-methionine <=> Cobalt-precorrin 5A + S-Adenosyl-L-homocysteine (R05810, EC 2.1.1.271). Catalysed by precorrin-4/cobalt-precorrin-4 C11-methyltransferase: C3V38_05640.
Cobalt-precorrin 6 => Cobalt-dihydro-precorrin 6. Cobalt-precorrin 6 + NADH + H+ <=> Cobalt-dihydro-precorrin 6 + NAD+ (R05812, EC 1.3.1.106). Catalysed by precorrin-6A/cobalt-precorrin-6A reductase: C3V38_05690, C3V38_13650.
Cobalt-dihydro-precorrin 6 => Cobalt-precorrin 7. Cobalt-dihydro-precorrin 6 + S-Adenosyl-L-methionine <=> Cobalt-precorrin 7 + S-Adenosyl-L-homocysteine + CO2 (R07774, EC 2.1.1.196). Catalysed by precorrin-6B C5,15-methyltransferase / cobalt-precorrin-6B C5,C15-methyltransferase: C3V38_05645.
Cobalt-precorrin 7 => Cobalt-precorrin 8. Cobalt-precorrin 7 + S-Adenosyl-L-methionine <=> Cobalt-precorrin 8 + S-Adenosyl-L-homocysteine (R07775, EC 2.1.1.289). Catalysed by precorrin-6B C5,15-methyltransferase / cobalt-precorrin-6B C5,C15-methyltransferase: C3V38_05645.
Cobalt-precorrin 8 <=> Cobyrinate (R05814, EC 5.4.99.60). Catalysed by precorrin-8X/cobalt-precorrin-8 methylmutase: C3V38_05630.
Cobyrinate => Cob(II)yrinate a,c diamide. Cobyrinate + 2 L-Glutamine + 2 ATP + 2 H2O <=> Cob(II)yrinate a,c diamide + 2 L-Glutamate + 2 ADP + 2 Orthophosphate (R05815, EC 6.3.5.11). Catalysed by cobyrinic acid a,c-diamide synthase: C3V38_05680.
3-Ketoglutaryl-[acp] methyl ester => 3-Hydroxyglutaryl-[acp] methyl ester. 3-Ketoglutaryl-[acp] methyl ester + NADPH + H+ <=> 3-Hydroxyglutaryl-[acp] methyl ester + NADP+ (R10116, EC 1.1.1.100). Catalysed by 3-oxoacyl-[acyl-carrier protein] reductase: C3V38_00345, C3V38_02350, C3V38_03940, C3V38_09315, C3V38_09335.
3-Ketopimeloyl-[acp] methyl ester => 3-Hydroxypimeloyl-[acp] methyl ester. 3-Ketopimeloyl-[acp] methyl ester + NADPH + H+ <=> 3-Hydroxypimeloyl-[acp] methyl ester + NADP+ (R10120, EC 1.1.1.100). Catalysed by 3-oxoacyl-[acyl-carrier protein] reductase: C3V38_00345, C3V38_02350, C3V38_03940, C3V38_09315, C3V38_09335.
2-Methoxy-6-all-trans-polyprenyl-1,4-benzoquinol => 5-Methoxy-2-methyl-3-(all-trans-polyprenyl)benzene-1,4-diol. S-Adenosyl-L-methionine + 2-Methoxy-6-all-trans-polyprenyl-1,4-benzoquinol <=> S-Adenosyl-L-homocysteine + 5-Methoxy-2-methyl-3-(all-trans-polyprenyl)benzene-1,4-diol (R09737, EC 2.1.1.201). Catalysed by demethylmenaquinone methyltransferase / 2-methoxy-6-polyprenyl-1,4-benzoquinol methylase: C3V38_02085.
D-Fructose 6-phosphate => D-Mannose 6-phosphate. D-Mannose 6-phosphate <=> D-Fructose 6-phosphate (R00772, EC 5.3.1.8). Catalysed by mannose-6-phosphate isomerase: manA (C3V38_10660).
D-Mannose 1-phosphate => GDP-mannose. GTP + D-Mannose 1-phosphate <=> Diphosphate + GDP-mannose (R00885, EC 2.7.7.13). Catalysed by mannose-1-phosphate guanylyltransferase: C3V38_10620.
D-Glucose 1-phosphate => UDP-glucose. UTP + D-Glucose 1-phosphate <=> Diphosphate + UDP-glucose (R00289, EC 2.7.7.9). Catalysed by UTP--glucose-1-phosphate uridylyltransferase: C3V38_01060.
2-Oxo-3-hydroxy-4-phosphobutanoate <=> O-Phospho-4-hydroxy-L-threonine. O-Phospho-4-hydroxy-L-threonine + 2-Oxoglutarate <=> 2-Oxo-3-hydroxy-4-phosphobutanoate + L-Glutamate (R05085, EC 2.6.1.52). Catalysed by phosphoserine aminotransferase: C3V38_10085.
Pyridoxine phosphate => Pyridoxal phosphate. Pyridoxine phosphate + Oxygen <=> Hydrogen peroxide + Pyridoxal phosphate (R00278, EC 1.4.3.5). Catalysed by pyridoxamine 5'-phosphate oxidase: C3V38_02915, pdxH (C3V38_10090).
(2S)-2-Phospholactate => (2S)-Lactyl-2-diphospho-5'-guanosine. (2S)-2-Phospholactate + GTP <=> (2S)-Lactyl-2-diphospho-5'-guanosine + Diphosphate (R09397, EC 2.7.7.68). Catalysed by 2-phospho-L-lactate/phosphoenolpyruvate guanylyltransferase: cofC (C3V38_15185).
(2S)-Lactyl-2-diphospho-5'-guanosine + 7,8-Didemethyl-8-hydroxy-5-deazariboflavin => Coenzyme F420-0. 7,8-Didemethyl-8-hydroxy-5-deazariboflavin + (2S)-Lactyl-2-diphospho-5'-guanosine <=> Coenzyme F420-0 + GMP (R09398, EC 2.7.8.28). Catalysed by LPPG:FO 2-phospho-L-lactate transferase: C3V38_10630.
3-Aminopropanal => beta-Alanine. 3-Aminopropanal + NAD+ + H2O <=> beta-Alanine + NADH + H+ (R00904, EC 1.2.1.3). Catalysed by aldehyde dehydrogenase (NAD+): C3V38_04240.
8-Amino-7-(carboxyamino)nonanoate => Dethiobiotin. 8-Amino-7-(carboxyamino)nonanoate + ATP <=> Dethiobiotin + ADP + Orthophosphate (R12934, EC 6.3.3.3). Catalysed by dethiobiotin synthetase: C3V38_08350.
D-Ribose 5-phosphate + D-Glyceraldehyde 3-phosphate + L-Glutamine => Pyridoxal phosphate. D-Ribose 5-phosphate + D-Glyceraldehyde 3-phosphate + L-Glutamine <=> Pyridoxal phosphate + L-Glutamate + 3 H2O + Orthophosphate (R10089, EC 4.3.3.6). Catalysed by pyridoxal 5'-phosphate synthase pdxS subunit: C3V38_14385; pyridoxal 5'-phosphate synthase pdxT subunit: C3V38_14375.
Chorismate => 4-Amino-4-deoxychorismate. Chorismate + L-Glutamine <=> 4-Amino-4-deoxychorismate + L-Glutamate (R01716, EC 2.6.1.85). Catalysed by para-aminobenzoate synthetase component II: C3V38_06605; para-aminobenzoate synthetase component I: C3V38_00990.
4-Amino-4-deoxychorismate => 4-Aminobenzoate. 4-Amino-4-deoxychorismate <=> 4-Aminobenzoate + Pyruvate (R05553, EC 4.1.3.38). Catalysed by 4-amino-4-deoxychorismate lyase: C3V38_09770.
2,3-Dimethyl-5-phytylquinol <=> gamma-Tocopherol (R07502, EC 5.5.1.24). Catalysed by tocopherol cyclase: C3V38_00415.
2-Methyl-6-phytylquinol <=> delta-Tocopherol (R07503, EC 5.5.1.24). Catalysed by tocopherol cyclase: C3V38_00415.
Heme => Heme O. Heme + H2O + trans,trans-Farnesyl diphosphate <=> Heme O + Diphosphate (R07411, EC 2.5.1.141). Catalysed by heme o synthase: C3V38_14060.
Heme O => Heme A. Heme O + H2O + 2 Acceptor <=> Heme A + 2 Reduced acceptor (R07412, EC 1.17.99.9). Catalysed by heme a synthase: C3V38_14045.
GTP => 7,8-Dihydroneopterin 3'-triphosphate. GTP + H2O <=> 7,8-Dihydroneopterin 3'-triphosphate + Formate (R00424, EC 3.5.4.16). Catalysed by GTP cyclohydrolase IA: folE.
4-Methyl-5-(2-phosphooxyethyl)thiazole + 4-Amino-5-hydroxymethyl-2-methylpyrimidine diphosphate => Thiamin monophosphate. 4-Amino-5-hydroxymethyl-2-methylpyrimidine diphosphate + 4-Methyl-5-(2-phosphooxyethyl)thiazole <=> Diphosphate + Thiamin monophosphate (R03223, EC 2.5.1.3). Catalysed by thiamine-phosphate pyrophosphorylase: C3V38_03500, C3V38_04960.
NAD+ => NADP+. ATP + NAD+ <=> ADP + NADP+ (R00104, EC 2.7.1.23). Catalysed by NAD+ kinase: C3V38_12985.
Dihydrofolate <=> Folate. Dihydrofolate + NAD+ <=> Folate + NADH + H+ (R02235, EC 1.5.1.3). Catalysed by dihydrofolate reductase: C3V38_01330.
Folate => Tetrahydrofolate. Tetrahydrofolate + 2 NAD+ <=> Folate + 2 NADH + 2 H+ (R00937, EC 1.5.1.3). Catalysed by dihydrofolate reductase: C3V38_01330.
Tetrahydrofolate <=> THF-L-glutamate. ATP + Tetrahydrofolate + L-Glutamate <=> ADP + Orthophosphate + THF-L-glutamate (R00942, EC 6.3.2.17). Catalysed by dihydrofolate synthase / folylpolyglutamate synthase: C3V38_11380.
Folate => Tetrahydrofolate. Tetrahydrofolate + 2 NADP+ <=> Folate + 2 NADPH + 2 H+ (R00940, EC 1.5.1.3). Catalysed by dihydrofolate reductase: C3V38_01330.
Dihydrofolate <=> Folate. Dihydrofolate + NADP+ <=> Folate + NADPH + H+ (R02236, EC 1.5.1.3). Catalysed by dihydrofolate reductase: C3V38_01330.
Thiamine => 5-(2-Hydroxyethyl)-4-methylthiazole + 4-Amino-5-hydroxymethyl-2-methylpyrimidine. Thiamine + H2O <=> 4-Amino-5-hydroxymethyl-2-methylpyrimidine + 5-(2-Hydroxyethyl)-4-methylthiazole + H+ (R02133, EC 3.5.99.2). Catalysed by thiaminase (transcriptional activator TenA): C3V38_07205.
4-Amino-5-hydroxymethyl-2-methylpyrimidine => 4-Amino-2-methyl-5-(phosphooxymethyl)pyrimidine. ATP + 4-Amino-5-hydroxymethyl-2-methylpyrimidine <=> ADP + 4-Amino-2-methyl-5-(phosphooxymethyl)pyrimidine (R03471, EC 2.7.1.49). Catalysed by hydroxymethylpyrimidine/phosphomethylpyrimidine kinase: thiD.
5-(2-Hydroxyethyl)-4-methylthiazole => 4-Methyl-5-(2-phosphooxyethyl)thiazole. ATP + 5-(2-Hydroxyethyl)-4-methylthiazole <=> ADP + 4-Methyl-5-(2-phosphooxyethyl)thiazole (R04448, EC 2.7.1.50). Catalysed by hydroxyethylthiazole kinase: C3V38_04955.
Enzyme N6-(dihydrolipoyl)lysine <=> Enzyme N6-(lipoyl)lysine. Enzyme N6-(dihydrolipoyl)lysine + NAD+ <=> Enzyme N6-(lipoyl)lysine + NADH + H+ (R07618, EC 1.8.1.4). Catalysed by dihydrolipoyl dehydrogenase: lpdA (C3V38_03330).
L-Methionine => S-Adenosyl-L-methionine. Orthophosphate + Diphosphate + S-Adenosyl-L-methionine <=> ATP + L-Methionine + H2O (R00177, EC 2.5.1.6). Catalysed by S-adenosylmethionine synthetase: C3V38_14185.
Nicotinate => Nicotinate D-ribonucleotide. Nicotinate D-ribonucleotide + Diphosphate + ADP + Orthophosphate <=> Nicotinate + 5-Phospho-alpha-D-ribose 1-diphosphate + ATP + H2O + H+ (R01724, EC 6.3.4.21). Catalysed by nicotinate phosphoribosyltransferase: C3V38_11045.
Cob(I)alamin => Cobamide coenzyme. ATP + Cob(I)alamin <=> Triphosphate + Cobamide coenzyme (R01492, EC 2.5.1.17). Catalysed by cob(I)alamin adenosyltransferase: C3V38_09875; cob(I)alamin adenosyltransferase: cobO.
L-Cysteine => [Enzyme]-S-sulfanylcysteine. [Enzyme]-cysteine + L-Cysteine <=> [Enzyme]-S-sulfanylcysteine + L-Alanine (R07460, EC 2.8.1.7). Catalysed by cysteine desulfurase: C3V38_15405.
7,8-Dihydrobiopterin => Tetrahydrobiopterin. Tetrahydrobiopterin + NADP+ <=> 7,8-Dihydrobiopterin + NADPH + H+ (R11765, EC 1.5.1.3). Catalysed by dihydrofolate reductase: C3V38_01330.
THF-polyglutamate <=> THF-polyglutamate. ATP + THF-polyglutamate(n) + L-Glutamate <=> ADP + Orthophosphate + THF-polyglutamate(n+1) (R04241, EC 6.3.2.17). Catalysed by dihydrofolate synthase / folylpolyglutamate synthase: C3V38_11380.

The pathway described above: Biosynthesis of cofactors - Dietzia sp. oral taxon 368
KEGG pathway dit01240

Modules complete in this genome:
Tetrahydrofolate biosynthesis, GTP => THF (M00126)
Adenine ribonucleotide biosynthesis, IMP => ADP,ATP (M00049)
NAD biosynthesis, aspartate => quinolinate => NAD (M00115)
Pantothenate biosynthesis, valine/L-aspartate => pantothenate (M00119)
Coenzyme A biosynthesis, pantothenate => CoA (M00120)
Biotin biosynthesis, pimeloyl-ACP/CoA => biotin (M00123)
Siroheme biosynthesis, glutamyl-tRNA => siroheme (M00846)
Lipoic acid biosynthesis, plants and bacteria, octanoyl-ACP => dihydrolipoyl-E2/H (M00881)
Heme biosynthesis, bacteria, glutamyl-tRNA => coproporphyrin III => heme (M00926)
Pyridoxal phosphate biosynthesis, R5P + glyceraldehyde-3P + glutamine => pyridoxal-P (M00916)
